One subsystem of reduced_model_CF_ZeLa_P6_Bio144 (LewisLabUCSD/iCHO3K), a genome-scale metabolic model of an organism or community that the file does not name: 9 reactions and 9 genes.

reaction | equation | compartment | EC | gene rule | PMID
L-asparaginase (mitochondrial) | l-asparagine + h2o → l-aspartate(1-) + ammonium | mitochondrion | 3.5.1.1, 3.5.1.38, 3.5.5.4 | Asrgl1 | -
aspartate transaminase | l-aspartate(1-) + 2-oxoglutarate ⇌ l-glutamate(1-) + oxaloacetate | mitochondrion | 2.6.1.1 | Got2 | -
D-aspartate oxidase, peroxisomal | d-aspartate(1-) + h2o + o2 → hydrogen peroxide + ammonium + oxaloacetate | peroxisome | 1.4.3.1, 1.4.3.15 | Ddo | -
2-Oxoglutaramate amidohydrolase | h2o + 2-oxoglutaramate → ammonium + 2-oxoglutarate | cytosol | 3.5.1.111, 3.5.1.3 | Nit2 | -
aspartate transaminase | l-aspartate(1-) + 2-oxoglutarate ⇌ l-glutamate(1-) + oxaloacetate | cytosol | 2.6.1.1 | Got1 or Got1l1 | -
GAUGE-R00270 | ammonium [cytosol] + 2-oxoglutarate [cytosol] ⇌ h2o [endoplasmic reticulum] + 4-oxoglutaramate [cytosol] | several | - | Tat or Nit2 | -
alanine racemase | l-alanine ⇌ d-alanine | cytosol | 5.1.1.1 | Plpbp | -
L-asparaginase | l-asparagine + h2o → l-aspartate(1-) + ammonium | cytosol | 3.5.1.1, 3.5.1.38, 3.5.5.4 | Asrgl1 | -
asparagine synthase (glutamine-hydrolysing) | l-aspartate(1-) + atp c10h12n5o13p3 + h2o + l-glutamine → amp c10h12n5o7p + H+ + diphosphate + l-asparagine + l-glutamate(1-) | cytosol | 6.3.5.4 | Asns | -

Genes: Asrgl1, Asns, Got1, Got1l1, Got2, Ddo, Tat, Nit2, Plpbp

Subsystem: ALANINE AND ASPARTATE METABOLISM